Lipopolysaccharide Biosynthesis / Recycling in an organism or community that the file does not name
Subsystem of iRH830_blood.smbl (St659/SodalisFBAEvolution), a genome-scale metabolic model of an organism or community that the file does not name. It holds 39 reactions.
The model file names no subsystems; reactions are grouped by the subsystem or pathway that their identifiers have in BiGG, VMH, KEGG or MetaCyc, so a group may be only a fragment of its pathway.

- Core oligosaccharide lipid A + (enterobacterial common antigen)x4 undecaprenyl-diphosphate => (enterobacterial common antigen)x4 core oligosaccharide lipid A + H+ + Undecaprenyl diphosphate in the periplasm. Enterobacterial common antigen (x4) O-antigen ligase (periplasm), no gene assigned.
- Core oligosaccharide lipid A + Undecaprenyl diphosphate => Core oligosaccharide lipid A diphosphate + Undecaprenyl phosphate in the periplasm. Lipid A core kinase (periplasm), no gene assigned.
- Undecaprenyl-diphospho N-acetylglucosamine-N-acetylmannosaminuronate-N-acetamido-4,6-dideoxy-D-galactose [cytosol] => Undecaprenyl-diphospho N-acetylglucosamine-N-acetylmannosaminuronate-N-acetamido-4,6-dideoxy-D-galactose [periplasm]. Enterobacterial common antigen transferase (flippase, cytoplasm to periplasm), no gene assigned.
- Inner core oligosaccharide lipid A (E coli) + UDPglucose => Glucosyl-inner core oligosaccharide lipid A + H+ + UDP C9H11N2O12P2 in the cytosol. Glucosyltransferase I (LPS core synthesis), no gene assigned.
- Glucosyl-inner core oligosaccharide lipid A + UDPglucose => Galactosyl-glucosyl-inner core oligosaccharide lipid A + H+ + UDP C9H11N2O12P2 in the cytosol. Galactosyltransferase I (LPS core synthesis), no gene assigned.
- ATP C10H12N5O13P3 [cytosol] + H2O [cytosol] + KDO(2)-lipid IV(A) [periplasm] => ADP C10H12N5O10P2 [cytosol] + H+ [cytosol] + KDO(2)-lipid IV(A) [extracellular space] + Phosphate [cytosol]. KDO(2)-lipid IV A transport via ABC system (periplasm to extracellular), no gene assigned.
- D-Arabinose 5-phosphate + H2O + Phosphoenolpyruvate => 3-Deoxy-D-manno-octulosonate 8-phosphate + Phosphate in the cytosol. 3-deoxy -D-manno-octulosonic -acid 8-phosphate synthase (EC 2.5.1.55), no gene assigned. Rhea http://identifiers.org/rhea/14053.
- H2O + 3-Deoxy-D-manno-octulosonate 8-phosphate => 3-Deoxy-D-manno-2-octulosonate + Phosphate in the cytosol. 3-deoxy-manno-octulosonate-8-phosphatase (EC 3.1.3.45), no gene assigned. Rhea http://identifiers.org/rhea/11501.
- CTP C9H12N3O14P3 + 3-Deoxy-D-manno-2-octulosonate => CMP-3-deoxy-D-manno-octulosonate + Diphosphate in the cytosol. 3-deoxy-manno-octulosonate cytidylyltransferase (EC 2.7.7.38), no gene assigned. Rhea http://identifiers.org/rhea/23448.
- CMP-3-deoxy-D-manno-octulosonate + 2,3,2'3'-Tetrakis(beta-hydroxymyristoyl)-D-glucosaminyl-1,6-beta-D-glucosamine 1,4'-bisphosphate => CMP C9H12N3O8P + H+ + KDO-lipid IV(A) in the cytosol. 3-deoxy-D-manno-octulosonic acid transferase (EC 2.4.99.12), no gene assigned. Rhea http://identifiers.org/rhea/28068.
- CMP-3-deoxy-D-manno-octulosonate + KDO-lipid IV(A) => CMP C9H12N3O8P + H+ + KDO(2)-lipid IV(A) in the cytosol. 3-deoxy-D-manno-octulosonic acid transferase (EC 2.4.99.13), no gene assigned. Rhea http://identifiers.org/rhea/28062.
- Dodecanoyl-ACP (n-C12:0ACP) + KDO(2)-lipid IV(A) => Acyl carrier protein + KDO(2)-lipid IV(A) with laurate in the cytosol. Endotoxin Synthesis (lauroyl transferase) (EC 2.3.1.241), no gene assigned.
- (R)-3-Hydroxytetradecanoyl-[acyl-carrier protein] + UDP-N-acetyl-D-glucosamine <=> Acyl carrier protein + UDP-3-O-(3-hydroxytetradecanoyl)-N-acetylglucosamine in the cytosol. UDP-N-acetylglucosamine acyltransferase (EC 2.3.1.129), no gene assigned.
- H2O + UDP-3-O-(3-hydroxytetradecanoyl)-N-acetylglucosamine => Acetate + UDP-3-O-(3-hydroxytetradecanoyl)-D-glucosamine in the cytosol. UDP-3-O-acetylglucosamine deacetylase (EC 3.5.1.108), no gene assigned. Rhea http://identifiers.org/rhea/25211.
- (R)-3-Hydroxytetradecanoyl-[acyl-carrier protein] + UDP-3-O-(3-hydroxytetradecanoyl)-D-glucosamine => Acyl carrier protein + H+ + UDP-2,3-bis(3-hydroxytetradecanoyl)glucosamine in the cytosol. UDP-3-O-(3-hydroxymyristoyl)glucosamine acyltransferase (EC 2.3.1.191), no gene assigned.
- 2,3-Bis(3-hydroxytetradecanoyl)-beta-D-glucosaminyl 1-phosphate + UDP-2,3-bis(3-hydroxytetradecanoyl)glucosamine => H+ + Lipid A Disaccharide + UDP C9H11N2O12P2 in the cytosol. Lipid A disaccaride synthase (EC 2.4.1.182), no gene assigned. Rhea http://identifiers.org/rhea/22668.
- ATP C10H12N5O13P3 + Lipid A Disaccharide => ADP C10H12N5O10P2 + H+ + 2,3,2'3'-Tetrakis(beta-hydroxymyristoyl)-D-glucosaminyl-1,6-beta-D-glucosamine 1,4'-bisphosphate in the cytosol. Tetraacyldisaccharide 4'kinase (EC 2.7.1.130), no gene assigned. Rhea http://identifiers.org/rhea/20700.
- H2O + UDP-2,3-bis(3-hydroxytetradecanoyl)glucosamine => 2 H+ + 2,3-Bis(3-hydroxytetradecanoyl)-beta-D-glucosaminyl 1-phosphate + UMP C9H11N2O9P in the cytosol. UDP-sugar hydrolase (EC 3.6.1.54), no gene assigned. Rhea http://identifiers.org/rhea/25214.
- KDO(2)-lipid IV(A) with laurate + Myristoyl-ACP (n-C14:0ACP) => Acyl carrier protein + KDO(2)-lipid (A) in the cytosol. Endotoxin Synthesis (myristoyl transferase) (EC 2.3.1.243), no gene assigned.
- ADP-L-glycero-D-manno-heptose + KDO(2)-lipid (A) => ADP C10H12N5O10P2 + H+ + Heptosyl-kdo2-lipidA in the cytosol. Heptosyltransferase I (LPS core synthesis) (EC 2.4), no gene assigned. Rhea http://identifiers.org/rhea/28402.
- ADP-L-glycero-D-manno-heptose + Heptosyl-kdo2-lipidA => ADP C10H12N5O10P2 + H+ + Heptosyl-heptosyl-kdo2-lipidA in the cytosol. Heptosyltransferase II (LPS core synthesis) (EC 2), no gene assigned. Rhea http://identifiers.org/rhea/28540.
- Cis-hexadec-9-enoyl-[acyl-carrier protein] (n-C16:1) + KDO(2)-lipid IV(A) => Acyl carrier protein + KDO(2)-lipid IV(A) with palmitoleoyl in the cytosol. Endotoxin Synthesis (palmitoleoyl ACP), no gene assigned.
- KDO(2)-lipid IV(A) with palmitoleoyl + Myristoyl-ACP (n-C14:0ACP) => Acyl carrier protein + Cold adapted KDO(2)-lipid (A) in the cytosol. Endotoxin Synthesis (myristoyl transferase), no gene assigned.
- Core oligosaccharide lipid A + Undecaprenyl phosphate-4-amino-4-deoxy-L-arabinose => 4-Amino-4-deoxy-L-arabinose modified core oligosaccharide lipid A + Undecaprenyl phosphate in the periplasm. 4-amino-4-deoxy-L-arabinotransferase (LPS lipid A modification, periplasmic face of membrane)), no gene assigned.
- ATP C10H12N5O13P3 [cytosol] + H2O [cytosol] + KDO(2)-lipid (A) [periplasm] => ADP C10H12N5O10P2 [cytosol] + H+ [cytosol] + KDO(2)-lipid (A) [extracellular space] + Phosphate [cytosol]. Lipid A transport via ABC system (periplasm to extracellular), no gene assigned.
- H+ + Hexadecanoate (n-C16:0) + KDO(2)-lipid (A) => H2O + Hepta-acylated KDO(2)-lipid (A) in the extracellular space. Lipid A:hexadecanoate transferase (n-C16:0) (extracellular membrane), no gene assigned.
- Core oligosaccharide lipid A + (O16 antigen)x4 undecaprenyl diphosphate => H+ + (O16 antigen)x4 core oligosaccharide lipid A + Undecaprenyl diphosphate in the periplasm. O16 anitgen (x4) ligase (periplasm), no gene assigned.
- KDO(2)-lipid (A) + Phosphatidylethanolamine (dihexadec-9enoyl, n-C16:1) => 1,2-Diacyl-sn-glycerol (dihexadec-9-enoyl, n-C16:1) + Phosphoethanolamine KDO(2)-lipid (A) in the periplasm. Phosphoethanolamine transferase (c-C16:1), no gene assigned.
- KDO(2)-lipid (A) + Phosphatidylethanolamine (dioctadec-11-enoyl, n-C18:1) => 1,2-Diacyl-sn-glycerol (dioctadec-11-enoyl, n-C18:1) + Phosphoethanolamine KDO(2)-lipid (A) in the periplasm. Phosphoethanolamine transferase (c-C16:1), no gene assigned.
- Sedoheptulose 7-phosphate => D-Glycero-D-manno-heptose 7-phosphate in the cytosol. Sedoheptulose 7-phosphate isomerase (EC 5.3.1.28), no gene assigned.
- ATP C10H12N5O13P3 + D-Glycero-D-manno-heptose 7-phosphate => ADP C10H12N5O10P2 + D-Glycero-D-manno-heptose 1,7-bisphosphate + H+ in the cytosol. D-glycero-D-manno-heptose 7-phosphate kinase, no gene assigned.
- D-Glycero-D-manno-heptose 1,7-bisphosphate + H2O => D-Glycero-D-manno-heptose 1-phosphate + Phosphate in the cytosol. D-glycero-D-manno-heptose 1,7-bisphosphate phosphatase, no gene assigned.
- ATP C10H12N5O13P3 + D-Glycero-D-manno-heptose 1-phosphate + H+ => ADP-D-glycero-D-manno-heptose + Diphosphate in the cytosol. D-glycero-D-manno-hepose 1-phosphate adenyltransferase (EC 2.7.7.70), no gene assigned. Rhea http://identifiers.org/rhea/27468.
- ADP-D-glycero-D-manno-heptose => ADP-L-glycero-D-manno-heptose in the cytosol. ADP-D-glycero-D-manno-heptose epimerase (EC 5.1.3.20), no gene assigned. Rhea http://identifiers.org/rhea/17580.
- ADP-L-glycero-D-manno-heptose + Phospho-heptosyl-heptosyl-kdo2-lipidA => ADP C10H12N5O10P2 + H+ + Heptosyl-phospho-heptosyl-heptosyl-kdo2-lipidA in the cytosol. Heptosyltransferase III (LPS core synthesis), no gene assigned.
- L-Glutamate + UDP-4-keto-pyranose <=> 2-Oxoglutarate + Uridine 5''-diphospho-{beta}-4-deoxy-4-amino-L-arabinose in the cytosol. UDP-4''-ketopentose:UDP-4-amino-4-deoxy-L-arabinose aminotransferase (EC 2.6.1.87), no gene assigned. Rhea http://identifiers.org/rhea/24710.
- 10-Formyltetrahydrofolate + Uridine 5''-diphospho-{beta}-4-deoxy-4-amino-L-arabinose => H+ + 5,6,7,8-Tetrahydrofolate + Uridine 5''-diphospho-{beta}-4-deoxy-4-formamido-L-arabinose in the cytosol. UDP-L-Ara4N formyltransferase (EC 2.1.2.13), no gene assigned. Rhea http://identifiers.org/rhea/24706.
- Undecaprenyl phosphate + Uridine 5''-diphospho-{beta}-4-deoxy-4-formamido-L-arabinose => Undecaprenyl phosphate-4-amino-4-formyl-L-arabinose + UDP C9H11N2O12P2 in the cytosol. Undecaprenyl phosphate-L-Ara4FN transferase, no gene assigned.
- H2O + Undecaprenyl phosphate-4-amino-4-formyl-L-arabinose => Formate + Undecaprenyl phosphate-4-amino-4-deoxy-L-arabinose in the cytosol. Undecaprenyl phosphate-L-Ara4FN formylase, no gene assigned.